blankName (QuantitativeBiology/ai-hackathon-humangem): Transport reactions (part 18 of 19)
Organism: Homo sapiens
4157 reactions and 563 genes.

- ATP [cytosol] + H2O [cytosol] + taurodehydrocholic acid [cytosol] → ADP [cytosol] + H+ [cytosol] + Pi [cytosol] + taurodehydrocholic acid [extracellular]. MAR10100, encoded by ABCB11 or ABCC3. PMID 17404808, 19498215.
- ATP [cytosol] + H2O [cytosol] + taurohyocholic acid [cytosol] → ADP [cytosol] + H+ [cytosol] + Pi [cytosol] + taurohyocholic acid [extracellular]. MAR10101, encoded by ABCB11 or ABCC3. PMID 17404808, 19498215.
- ATP [cytosol] + H2O [cytosol] + glycohyocholic acid [cytosol] → ADP [cytosol] + H+ [cytosol] + Pi [cytosol] + glycohyocholic acid [extracellular]. MAR10102, encoded by ABCB11 or ABCC3. PMID 17404808, 19498215.
- ATP [cytosol] + H2O [cytosol] + murideoxycholic acid [cytosol] → ADP [cytosol] + H+ [cytosol] + Pi [cytosol] + murideoxycholic acid [extracellular]. MAR10104, encoded by ABCB11 or ABCC3. PMID 17404808, 19498215.
- ATP [cytosol] + H2O [cytosol] + glycodehydrocholic acid [cytosol] → ADP [cytosol] + H+ [cytosol] + Pi [cytosol] + glycodehydrocholic acid [extracellular]. MAR10109, encoded by ABCB11 or ABCC3. PMID 17404808, 19498215.
- ATP [cytosol] + H2O [cytosol] + tauro-beta-muricholic acid [cytosol] → ADP [cytosol] + H+ [cytosol] + Pi [cytosol] + tauro-beta-muricholic acid [extracellular]. MAR10115, encoded by ABCB11 or ABCC3. PMID 17404808, 19498215.
- ATP [cytosol] + H2O [cytosol] + tauro-omega-muricholic acid [cytosol] → ADP [cytosol] + H+ [cytosol] + Pi [cytosol] + tauro-omega-muricholic acid [extracellular]. MAR10117, encoded by ABCB11 or ABCC3. PMID 17404808, 19498215.
- ATP [cytosol] + H2O [cytosol] + glycohyodeoxycholic acid [cytosol] → ADP [cytosol] + H+ [cytosol] + Pi [cytosol] + glycohyodeoxycholic acid [extracellular]. MAR10126, encoded by ABCB11 or ABCC3. PMID 17404808, 19498215.
- dAMP [cytosol] ⇌ dAMP [nucleus]. MAR13084, no gene assigned.
- RNA [nucleus] → RNA [cytosol]. MAR13086, encoded by NUP160 and TPR and NDC1 and NUP133 and NUP37 and SEH1L and NUP50 and AAAS and NUP188 and RAE1 and NUP93 and NUP88 and NUP98 and NUP107 and NUP155 and GLE1 and NUP43 and NUP153 and NUP85 and NUP214 and NUP210 and NUP42 and NUP54 and NUP58 and RANBP2 and AHCTF1 and NUP205 and SEC13 and DDX19B and NUP35 and POM121 and NUP62. PMID 25836925.
- MAM00185c [cytosol] ⇌ MAM00185m [mitochondria]. MAR20113, no gene assigned.
- AMP [cytosol] ⇌ AMP [peroxisome]. MAR20115, encoded by SLC25A17. PMID 22185573.
- ADP [cytosol] ⇌ ADP [peroxisome]. MAR20116, encoded by SLC25A17. PMID 22185573.
- CoA [peroxisome] + FMN [cytosol] ⇌ CoA [cytosol] + FMN [peroxisome]. MAR20118, encoded by SLC25A17. PMID 22185573.
- FAD [peroxisome] + FMN [cytosol] ⇌ FAD [cytosol] + FMN [peroxisome]. MAR20119, encoded by SLC25A17. PMID 22185573.
- FMN [cytosol] + NAD+ [peroxisome] ⇌ FMN [peroxisome] + NAD+ [cytosol]. MAR20120, encoded by SLC25A17. PMID 22185573.
- AMP [peroxisome] + FMN [cytosol] ⇌ AMP [cytosol] + FMN [peroxisome]. MAR20121, encoded by SLC25A17. PMID 22185573.
- ADP [peroxisome] + FMN [cytosol] ⇌ ADP [cytosol] + FMN [peroxisome]. MAR20122, encoded by SLC25A17. PMID 22185573.
- CoA [peroxisome] + FAD [cytosol] ⇌ CoA [cytosol] + FAD [peroxisome]. MAR20123, encoded by SLC25A17. PMID 22185573.
- FAD [cytosol] + NAD+ [peroxisome] ⇌ FAD [peroxisome] + NAD+ [cytosol]. MAR20124, encoded by SLC25A17. PMID 22185573.
- AMP [peroxisome] + FAD [cytosol] ⇌ AMP [cytosol] + FAD [peroxisome]. MAR20125, encoded by SLC25A17. PMID 22185573.
- ADP [peroxisome] + FAD [cytosol] ⇌ ADP [cytosol] + FAD [peroxisome]. MAR20126, encoded by SLC25A17. PMID 22185573.
- CoA [peroxisome] + NAD+ [cytosol] ⇌ CoA [cytosol] + NAD+ [peroxisome]. MAR20127, encoded by SLC25A17. PMID 22185573.
- AMP [peroxisome] + NAD+ [cytosol] ⇌ AMP [cytosol] + NAD+ [peroxisome]. MAR20128, encoded by SLC25A17. PMID 22185573.
- ADP [peroxisome] + NAD+ [cytosol] ⇌ ADP [cytosol] + NAD+ [peroxisome]. MAR20129, encoded by SLC25A17. PMID 22185573.
- AMP [cytosol] + CoA [peroxisome] ⇌ AMP [peroxisome] + CoA [cytosol]. MAR20130, encoded by SLC25A17. PMID 22185573.
- ADP [cytosol] + CoA [peroxisome] ⇌ ADP [peroxisome] + CoA [cytosol]. MAR20131, encoded by SLC25A17. PMID 22185573.
- GTP [cytosol] ⇌ GTP [mitochondria]. MAR20165, encoded by SLC25A36 or SLC25A33. PMID 25320081.
- (2R)-pristanic acid [cytosol] + ATP [cytosol] + H2O [cytosol] → (2R)-pristanic acid [extracellular] + ADP [cytosol] + H+ [cytosol] + Pi [cytosol]. Transport (ATP-Dependent) into Extracellular Space, no gene assigned. PMID 9831619, 5555776, 23104810.
- Ca2+ [cytosol] + 4 Li+ [extracellular] → Ca2+ [extracellular] + 4 Li+ [cytosol]. MAR09580, encoded by SLC8B1.
- Ca2+ [extracellular] + 4 Na+ [cytosol] + NH4+ [extracellular] ⇌ Ca2+ [cytosol] + 4 Na+ [extracellular] + NH4+ [cytosol]. Na+/Ca2+-NH4+ Antiport, encoded by SLC24A1 or SLC24A2. PMID 10484410, 10662833, 11294880, 12379639, 14770312, 9478004.
- ATP [cytosol] + 2 Ca2+ [cytosol] + H2O [cytosol] → ADP [cytosol] + 2 Ca2+ [extracellular] + H+ [cytosol] + Pi [cytosol]. MAR07629 (EC 3.6.3.8), encoded by ATP2C1 or ATP2B4 or ATP2C2 or ATP2B3 or ATP2B1 or ATP2A3 or ATP2B2 or ATP2A2 or ATP2A1.
- Ca2+ [cytosol] + H+ [extracellular] + homocarnosine [cytosol] ⇌ Ca2+ [extracellular] + H+ [cytosol] + homocarnosine [extracellular]. Transport of Homocarnosine, no gene assigned. PMID 24514908.
- Ca2+ [extracellular] ⇌ Ca2+ [cytosol]. Calcium (Ca+2) Transport via Diffusion (Extracellular to Cytosol), no gene assigned. PMID 21749716.
- Ca2+ [cytosol] + 3 Na+ [extracellular] → Ca2+ [extracellular] + 3 Na+ [cytosol]. MAR07630, encoded by SLC8A3 or SLC8A2 or SLC8A1.
- Ca2+ [cytosol] + K+ [cytosol] + 4 Na+ [extracellular] → Ca2+ [extracellular] + K+ [extracellular] + 4 Na+ [cytosol]. MAR07631, encoded by SLC24A1 or SLC24A4 or SLC24A2 or SLC24A3 or SLC24A5.
- Ca2+ [cytosol] + 4 Na+ [extracellular] + NH3 [cytosol] → Ca2+ [extracellular] + 4 Na+ [cytosol] + NH3 [extracellular]. MAR07632, encoded by SLC24A1 or SLC24A2.
- ATP [cytosol] + Ca2+ [cytosol] + H2O [cytosol] → ADP [cytosol] + Ca2+ [extracellular] + H+ [extracellular] + Pi [cytosol]. Ca ATPase (EC 3.6.3.6), encoded by ATP2B4 or ATP2B3 or ATP2B1 or ATP2B2. PMID 7876199, 8396145.
- guanidine [cytosol] ⇌ guanidine [extracellular]. MAR09581, encoded by SLC22A3 or SLC22A1.
- guanidine [extracellular] + H+ [extracellular] → guanidine [cytosol] + H+ [cytosol]. MAR09582, encoded by SLC47A1 or SLC47A2.
- metformin [cytosol] ⇌ metformin [extracellular]. MAR09583, encoded by SLC22A2 or SLC22A1.
- H+ [extracellular] + metformin [extracellular] → H+ [cytosol] + metformin [cytosol]. MAR09584, encoded by SLC47A1 or SLC47A2.
- cholesterol [cytosol] ⇌ cholesterol [extracellular]. MAR00018, encoded by NPC1L1.
- glycerol [cytosol] ⇌ glycerol [extracellular]. MAR00444, encoded by AQP7 or AQP3. PMID 9124577.
- glycerol [extracellular] + H2O [extracellular] ⇌ glycerol [cytosol] + H2O [cytosol]. Water And Glycerol Transport by Aqp, encoded by AQP9 or AQP10 or AQP7 or AQP3.
- glycerol [cytosol] ⇌ glycerol [mitochondria]. MAR00446, no gene assigned. PMID 9124577.
- ATP [cytosol] + H2O [cytosol] + PE-LD pool [cytosol] → ADP [cytosol] + H+ [cytosol] + PE-LD pool [extracellular] + Pi [cytosol]. MAR00469, no gene assigned. PMID 12663868, 16622704, 17404808.
- ATP [cytosol] + H2O [cytosol] + PE-LD pool [extracellular] → ADP [cytosol] + H+ [cytosol] + PE-LD pool [cytosol] + Pi [cytosol]. Phosphatidylethanolamine Flippase (EC 3.6.3.1), encoded by ABCB4 or ATP8A1 or ATP10A. PMID 10198212, 10856717, 11353404.
- PE-LD pool [cytosol] ⇌ PE-LD pool [mitochondria]. MAR08528, no gene assigned.
- PE-LD pool [cytosol] ⇌ PE-LD pool [Golgi apparatus]. MAR08527, no gene assigned.
- ATP [cytosol] + H2O [cytosol] + PE-LD pool [cytosol] → ADP [cytosol] + H+ [cytosol] + PE-LD pool [mitochondria] + Pi [cytosol]. Phosphatidylethanolamine Flippase (EC 3.6.3.1), encoded by ATP8A1 or ATP10A. PMID 10198212, 10856717, 11353404.
- PE-LD pool [extracellular] ⇌ PE-LD pool [cytosol]. Phosphatidylethanolamine Transport (EC 2.3.1.12), no gene assigned. PMID 11591435, 12814641, 15599942, 1679347, 7487879, 8188243.
- leukotriene E4 [cytosol] ⇌ leukotriene E4 [extracellular]. MAR01086, encoded by SLC22A10. PMID 12883891, 12856180, 11023036, 1554704, 18021224, 4553030, 793184, 8725559, 8781017, 12739169.
- ATP [endoplasmic reticulum] + cholesterol [endoplasmic reticulum] + H2O [endoplasmic reticulum] → ADP [endoplasmic reticulum] + cholesterol [cytosol] + H+ [endoplasmic reticulum] + Pi [endoplasmic reticulum]. MAR01910, no gene assigned. PMID 15209530.
- ATP [cytosol] + cholesterol [cytosol] + H2O [cytosol] → ADP [cytosol] + cholesterol [extracellular] + H+ [cytosol] + Pi [cytosol]. MAR01911, encoded by (ABCG5 and ABCG8) or ABCA1 or ABCG1. PMID 12663868, 16622704, 17404808.
- cholesterol + PAPS → cholesterol-sulfate + H+ + PAP in the cytosol. 3'-phosphoadenylyl-sulfate:cholesterol sulfotransferase (EC 2.8.2.2), encoded by SULT2B1 or SULT1A3.
- cholesterol-sulfate [cytosol] ⇌ cholesterol-sulfate [endoplasmic reticulum]. MAR07949, no gene assigned.
- cholesterol-sulfate [cytosol] → cholesterol-sulfate [extracellular]. Transport of Cholesterol Sulfate, Extracellular Space, within Lipoproteins, no gene assigned. PMID 10998465.
- cholesterol [cytosol] ⇌ cholesterol [mitochondria]. MAR01915, no gene assigned.
- cholesterol [lysosome] ⇌ cholesterol [mitochondria]. MAR05046, encoded by STARD3.
- cholesterol [endoplasmic reticulum] ⇌ cholesterol [mitochondria]. Cholesterol Intracellular Transport, no gene assigned. PMID 12370263, 12770731.
- cholesterol [cytosol] ⇌ cholesterol [lysosome]. MAR01917, encoded by HDLBP or NPC1.
- cholesterol [lysosome] ⇌ cholesterol [endoplasmic reticulum]. MAR05045, no gene assigned.
- cholesterol [cytosol] ⇌ cholesterol [endoplasmic reticulum]. MAR01530, no gene assigned.
- ATP [endoplasmic reticulum] + cholesterol [endoplasmic reticulum] + H2O [endoplasmic reticulum] → ADP [endoplasmic reticulum] + cholesterol [extracellular] + H+ [endoplasmic reticulum] + Pi [endoplasmic reticulum]. ATP-Binding Cassette (ABC) Tcdb:3.A.1.204.5, encoded by ABCG5 and ABCG8. PMID 15209530.
- cholesterol [cytosol] ⇌ cholesterol [Golgi apparatus]. MAR01916, encoded by HDLBP or NPC1.
- ATP [cytosol] + cholesterol [Golgi apparatus] + H2O [cytosol] → ADP [cytosol] + cholesterol [cytosol] + H+ [cytosol] + Pi [cytosol]. MAR08661, encoded by ABCA1.
- fructose [cytosol] ⇌ fructose [extracellular]. MAR04321, encoded by SLC2A9 or SLC2A11 or SLC2A8 or SLC2A5 or SLC2A2 or SLC2A7. PMID 12750891.
- fructose [extracellular] + Na+ [extracellular] → fructose [cytosol] + Na+ [cytosol]. MAR08872, encoded by SLC5A9.
- inositol [cytosol] ⇌ inositol [extracellular]. MAR04861, encoded by SLC2A13. PMID 10785372, 1313850, 1992775, 3085711, 7822436, 8240303.
- inositol [extracellular] + Na+ [extracellular] → inositol [cytosol] + Na+ [cytosol]. MAR08911, encoded by SLC5A3.
- inositol [cytosol] → inositol [endoplasmic reticulum]. MAR04860, no gene assigned. PMID 10785372, 1313850, 1992775, 3085711, 7822436, 8240303.
- inositol [extracellular] + 2 Na+ [extracellular] → inositol [cytosol] + 2 Na+ [cytosol]. MAR08912, encoded by SLC5A11 or SLC5A3.
- H+ [extracellular] + inositol [extracellular] → H+ [cytosol] + inositol [cytosol]. MAR09611, encoded by SLC2A13.
- ribose [cytosol] ⇌ ribose [extracellular]. MAR04958, no gene assigned. PMID 15234337.
- H+ [extracellular] + ribose [extracellular] → H+ [cytosol] + ribose [cytosol]. Ribose Transport in via Proton Symporter, no gene assigned. PMID 15234337.
- Na+ [extracellular] + thymidine [extracellular] → Na+ [cytosol] + thymidine [cytosol]. MAR04983, encoded by SLC28A1. PMID 12856181, 10772724.
- thymidine [cytosol] ⇌ thymidine [extracellular]. MAR05034, encoded by SLC29A1 or SLC29A2. PMID 12838422, 12006583, 14747464, 16595656, 17187757, 17279066, 7479738.
- 2 Na+ [extracellular] + thymidine [extracellular] → 2 Na+ [cytosol] + thymidine [cytosol]. MAR06356, encoded by SLC28A3. PMID 12856181.
- thymidine [cytosol] ⇌ thymidine [mitochondria]. MAR05033, encoded by SLC29A1. PMID 12838422, 12006583, 14747464, 16595656, 17187757, 17279066, 7479738.
- thymidine [cytosol] ⇌ thymidine [lysosome]. MAR07726, encoded by SLC29A3.
- H+ [extracellular] + thymidine [extracellular] ⇌ H+ [cytosol] + thymidine [cytosol]. Thymidine Transport in via Proton Symport Reversible, encoded by SLC28A3.
- nicotinate [cytosol] ⇌ nicotinate [extracellular]. MAR04989, no gene assigned. PMID 17928533.
- H+ [extracellular] + nicotinate [extracellular] → H+ [cytosol] + nicotinate [cytosol]. Transport of Nicotinate, encoded by SLC22A13. PMID 18411268, 15728713.
- Na+ [extracellular] + nicotinate [extracellular] ⇌ Na+ [cytosol] + nicotinate [cytosol]. Nicotinate Transport by Smct1, encoded by SLC5A8.
- creatine [cytosol] ⇌ creatine [extracellular]. MAR04992, encoded by SLC6A8. PMID 11165387, 12110547, 12145274, 15918910, 3896131, 9386672.
- creatine [extracellular] + 2 Na+ [extracellular] → creatine [cytosol] + 2 Na+ [cytosol]. MAR08429, encoded by SLC6A8.
- creatine [cytosol] → creatine [mitochondria]. MAR08428, no gene assigned.
- histamine [cytosol] ⇌ histamine [extracellular]. MAR04999, encoded by SLC22A2 or SLC22A3 or SLC22A1. PMID 12883891.
- histamine + SAM → H+ + SAH + N-methylhistamine in the extracellular. S-Adenosyl-L-Methionine:Histamine N-Tele-Methyltransferase, Extracellular, encoded by HNMT. PMID 12358773.
- cytidine [cytosol] ⇌ cytidine [extracellular]. MAR05003, encoded by SLC29A1 or SLC29A2. PMID 12838422, 12006583, 14747464, 16595656, 17187757, 17279066, 7479738.
- cytidine [extracellular] + Na+ [extracellular] → cytidine [cytosol] + Na+ [cytosol]. MAR05038, encoded by SLC28A1. PMID 12856181, 10772724.
- cytidine [cytosol] ⇌ cytidine [mitochondria]. MAR07723, encoded by SLC29A1.
- cytidine [cytosol] ⇌ cytidine [nucleus]. MAR08447, no gene assigned.
- cytidine [cytosol] ⇌ cytidine [lysosome]. MAR07722, encoded by SLC29A3.
- cytidine [extracellular] + H+ [extracellular] ⇌ cytidine [cytosol] + H+ [cytosol]. Cytidine Transport in via Proton Symport, Reversible, encoded by SLC28A3.
- cytidine [extracellular] + 2 Na+ [extracellular] → cytidine [cytosol] + 2 Na+ [cytosol]. MAR06361, encoded by SLC28A3. PMID 12856181.
- deoxyuridine [cytosol] ⇌ deoxyuridine [extracellular]. MAR05008, encoded by SLC29A1 or SLC29A2. PMID 12838422, 12006583, 14747464, 16595656, 17187757, 17279066, 7479738.
- deoxyuridine [extracellular] + Na+ [extracellular] → deoxyuridine [cytosol] + Na+ [cytosol]. MAR06352, encoded by SLC28A2 or SLC28A1 or SLC28A3. PMID 12856181, 10772724.
- deoxyuridine [cytosol] ⇌ deoxyuridine [nucleus]. MAR08868, no gene assigned.
- deoxyuridine [extracellular] + 2 Na+ [extracellular] → deoxyuridine [cytosol] + 2 Na+ [cytosol]. MAR06362, encoded by SLC28A3. PMID 12856181.
- spermine [cytosol] ⇌ spermine [extracellular]. MAR05013, encoded by SLC22A1. PMID 1526979.
- H+ [cytosol] + spermine [extracellular] ⇌ H+ [extracellular] + spermine [cytosol]. Spermine Transport via Proton Antiport, no gene assigned. PMID 21749716.
- spermine [cytosol] ⇌ spermine [peroxisome]. MAR06928, no gene assigned.
- ascorbate [extracellular] + Na+ [extracellular] → ascorbate [cytosol] + Na+ [cytosol]. MAR05021, encoded by SLC23A2 or SLC23A1. PMID 14977409.
- ascorbate [cytosol] ⇌ ascorbate [extracellular]. MAR08618, no gene assigned.
- ascorbate [extracellular] + 2 Na+ [extracellular] → ascorbate [cytosol] + 2 Na+ [cytosol]. MAR06275, encoded by SLC23A2 or SLC23A1. PMID 12845532.
- ascorbate [extracellular] + ATP [cytosol] + H2O [cytosol] + 2 Na+ [extracellular] → ADP [cytosol] + ascorbate [cytosol] + H+ [cytosol] + 2 Na+ [cytosol] + Pi [cytosol]. Transport of L-Ascorbate by Svct1 Or Svct2 Transporter, encoded by SLC23A2 or SLC23A1. PMID 18094143, 11396616, 17222174. https://doi.org/10.1258/000456306775141713 chapter 19, page 395-398
- uridine [cytosol] ⇌ uridine [extracellular]. MAR05035, encoded by SLC29A1 or SLC29A2. PMID 12838422, 12006583, 14747464, 16595656, 17187757, 17279066, 7479738.
- Na+ [extracellular] + uridine [extracellular] → Na+ [cytosol] + uridine [cytosol]. MAR06351, encoded by SLC28A2 or SLC28A1. PMID 12856181, 10772724.
- uridine [cytosol] ⇌ uridine [mitochondria]. MAR07719, encoded by SLC29A1.
- uridine [cytosol] ⇌ uridine [nucleus]. MAR08862, no gene assigned.
- uridine [cytosol] ⇌ uridine [lysosome]. MAR07718, encoded by SLC29A3.
- H+ [extracellular] + uridine [extracellular] ⇌ H+ [cytosol] + uridine [cytosol]. Uridine Transport in via Proton Symport Reversible, encoded by SLC28A3.
- 2 Na+ [extracellular] + uridine [extracellular] → 2 Na+ [cytosol] + uridine [cytosol]. MAR06358, encoded by SLC28A3. PMID 12856181.
- deoxyadenosine [extracellular] + Na+ [extracellular] → deoxyadenosine [cytosol] + Na+ [cytosol]. MAR05039, encoded by SLC28A1. PMID 12856181, 10772724.
- deoxyadenosine [cytosol] ⇌ deoxyadenosine [extracellular]. MAR06367, encoded by SLC29A1 or SLC29A2. PMID 12838422, 12006583, 14747464, 16595656, 17187757, 17279066, 7479738.
- deoxyadenosine [extracellular] + 2 Na+ [extracellular] → deoxyadenosine [cytosol] + 2 Na+ [cytosol]. MAR06363, encoded by SLC28A3. PMID 12856181.
- deoxycytidine [extracellular] + Na+ [extracellular] → deoxycytidine [cytosol] + Na+ [cytosol]. MAR05040, encoded by SLC28A1. PMID 12856181, 10772724.
- deoxycytidine [cytosol] ⇌ deoxycytidine [extracellular]. MAR06368, encoded by SLC29A1 or SLC29A2. PMID 12838422, 12006583, 14747464, 16595656, 17187757, 17279066, 7479738.
- deoxycytidine [extracellular] + 2 Na+ [extracellular] → deoxycytidine [cytosol] + 2 Na+ [cytosol]. MAR06364, encoded by SLC28A3. PMID 12856181.
- deoxycytidine [cytosol] ⇌ deoxycytidine [mitochondria]. MAR08475, encoded by SLC29A1 or SLC29A2. PMID 12838422, 12006583, 14747464, 16595656, 17187757, 17279066, 7479738.
- deoxycytidine [cytosol] ⇌ deoxycytidine [nucleus]. MAR08476, encoded by SLC29A1 or SLC29A2. PMID 12838422, 12006583, 14747464, 16595656, 17187757, 17279066, 7479738.
- deoxyguanosine [extracellular] + Na+ [extracellular] → deoxyguanosine [cytosol] + Na+ [cytosol]. MAR05041, encoded by SLC28A2. PMID 12856181, 10772724.
- deoxyguanosine [cytosol] ⇌ deoxyguanosine [extracellular]. MAR06366, encoded by SLC29A1 or SLC29A2. PMID 12838422, 12006583, 14747464, 16595656, 17187757, 17279066, 7479738.
- deoxyguanosine [extracellular] + 2 Na+ [extracellular] → deoxyguanosine [cytosol] + 2 Na+ [cytosol]. MAR06359, encoded by SLC28A3. PMID 12856181.
- deoxyguanosine [cytosol] → deoxyguanosine [mitochondria]. MAR04997, encoded by SLC29A1 or SLC29A2. PMID 12006583, 16595656, 17187757, 3566277.
- Fe2+ [extracellular] + H+ [extracellular] → Fe2+ [cytosol] + H+ [cytosol]. MAR05987, encoded by SLC11A1 or SLC11A2 or SLC40A1. PMID 14530970.
- Fe2+ [cytosol] → Fe2+ [extracellular]. MAR09197, encoded by SLC40A1.
- Fe2+ [cytosol] → Fe2+ [mitochondria]. MAR05420, encoded by SLC25A37 or SLC25A28.
- Fe2+ [cytosol] + H+ [inner mitochondria] → Fe2+ [mitochondria] + H+ [mitochondria]. Transport of Iron (Fe2+), Mitochondrial, no gene assigned. PMID 10383398, 12755454.
- H+ [extracellular] + zinc [extracellular] → H+ [cytosol] + zinc [cytosol]. MAR05989, encoded by SLC7A6 or SLC39A14 or SLC11A2 or SLC39A8 or SLC39A5 or SLC39A6 or SLC39A3 or SLC39A1 or SLC39A4 or SLC39A2 or SLC39A10. PMID 14530970.
- zinc [cytosol] → zinc [extracellular]. MAR06370, encoded by SLC30A1. PMID 12748859.
- zinc [cytosol] → zinc [Golgi apparatus]. MAR09199, encoded by SLC30A6 or SLC30A7.
- zinc [cytosol] ⇌ zinc [endoplasmic reticulum]. MAR09200, encoded by SLC39A7.
- H+ [extracellular] + thiamin [extracellular] → H+ [cytosol] + thiamin [cytosol]. MAR06059, encoded by SLC19A2 or SLC19A3. PMID 14770311.
- thiamin [cytosol] + H+ [inner mitochondria] → H+ [mitochondria] + thiamin [mitochondria]. Thiamine Transport in via Proton Symport, Mitochondrial (EC 2.3.1.21), no gene assigned. PMID 12014993.
- ATP [cytosol] + H2O [cytosol] + thiamin [cytosol] → ADP [cytosol] + H+ [cytosol] + Pi [cytosol] + thiamin [extracellular]. Transport of Thiamine, no gene assigned. PMID 10964259, 8254515. https://doi.org/10.1258/000456306775141713 chapter 11, page 275
- thiamin [extracellular] ⇌ thiamin [cytosol]. Thiamine Transprot (Passive - Red Blood Cell), no gene assigned. PMID 21749716.
- H+ [cytosol] + thiamin [extracellular] ⇌ H+ [extracellular] + thiamin [cytosol]. Thiamine Transport in via Proton Antiport, encoded by SLC19A2 or SLC19A3.
- noradrenaline [cytosol] ⇌ noradrenaline [extracellular]. MAR06241, encoded by SLC22A2 or SLC22A3 or SLC29A4 or SLC22A1. PMID 12883891.
- 2 Na+ [extracellular] + noradrenaline [extracellular] → 2 Na+ [cytosol] + noradrenaline [cytosol]. MAR06242, encoded by SLC6A2 or SLC6A3.
- 2 ATP [cytosol] + 2 H2O [cytosol] + 3 noradrenaline [cytosol] → 2 ADP [cytosol] + 2 H+ [cytosol] + 3 noradrenaline [extracellular] + 2 Pi [cytosol]. MAR07637, encoded by SLC18A1 or SLC18A2.
- Na+ [extracellular] + noradrenaline [extracellular] → Na+ [cytosol] + noradrenaline [cytosol]. MAR09615, encoded by SLC6A2 or SLC6A3.
- ATP [cytosol] + H2O [cytosol] + noradrenaline [cytosol] → ADP [cytosol] + H+ [cytosol] + noradrenaline [extracellular] + Pi [cytosol]. Secretion of Noradrenaline  via Secretory Vesicle (ATP Driven) (EC 2.7.7.18), encoded by SLC18A1 or SLC18A2. PMID 12827358, 15383652.
- serotonin [cytosol] ⇌ serotonin [extracellular]. MAR06243, encoded by SLC22A2 or SLC22A3 or SLC29A4 or SLC22A1. PMID 12883891.
- 2 K+ [cytosol] + 2 Na+ [extracellular] + serotonin [extracellular] → 2 K+ [extracellular] + 2 Na+ [cytosol] + serotonin [cytosol]. MAR06244, encoded by SLC6A4.
- H+ [extracellular] + serotonin [extracellular] ⇌ H+ [cytosol] + serotonin [cytosol]. Serotonin Transport by Ent4, encoded by SLC29A4.
- Na+ [extracellular] + serotonin [extracellular] → Na+ [cytosol] + serotonin [cytosol]. MAR09612, no gene assigned.
- LTD4 [cytosol] ⇌ LTD4 [extracellular]. MAR06251, no gene assigned. PMID 12883891, 12856180, 11023036, 1554704, 18021224, 4553030, 793184, 8725559, 8781017, 12739169.
- thromboxane B2 [cytosol] ⇌ thromboxane B2 [extracellular]. MAR06253, encoded by SLC22A10. PMID 12883891, 12856180, 11023036, 1554704, 18021224, 4553030, 793184, 8725559, 8781017, 12739169.
- leukotriene A4 [cytosol] ⇌ leukotriene A4 [extracellular]. MAR06254, encoded by SLC22A10. PMID 12883891, 12856180, 11023036, 1554704, 18021224, 4553030, 793184, 8725559, 8781017, 12739169.
- leukotriene B4 [cytosol] ⇌ leukotriene B4 [extracellular]. MAR06255, encoded by SLC22A10. PMID 12883891, 12856180, 11023036, 1554704, 18021224, 4553030, 793184, 8725559, 8781017, 12739169.
- leukotriene F4 [cytosol] ⇌ leukotriene F4 [extracellular]. MAR06256, encoded by SLC22A10. PMID 12883891, 12856180, 11023036, 1554704, 18021224, 4553030, 793184, 8725559, 8781017, 12739169.
- reverse triiodthyronine [cytosol] ⇌ reverse triiodthyronine [extracellular]. MAR06257, encoded by SLCO4A1 or SLCO1B1 or SLCO1C1. PMID 12883891, 12856180, 11023036, 1554704, 18021224, 4553030, 793184, 8725559, 8781017, 12739169.
- prostaglandin A1 [cytosol] ⇌ prostaglandin A1 [extracellular]. MAR06259, encoded by SLC22A10. PMID 12883891, 12856180, 11023036, 1554704, 18021224, 4553030, 793184, 8725559, 8781017, 12739169.
- prostaglandin B1 [cytosol] ⇌ prostaglandin B1 [extracellular]. MAR06261, encoded by SLC22A10. PMID 12883891, 12856180, 11023036, 1554704, 18021224, 4553030, 793184, 8725559, 8781017, 12739169.
- prostaglandin B2 [cytosol] ⇌ prostaglandin B2 [extracellular]. MAR06262, encoded by SLC22A10. PMID 12883891, 12856180, 11023036, 1554704, 18021224, 4553030, 793184, 8725559, 8781017, 12739169.
- prostaglandin C1 [cytosol] ⇌ prostaglandin C1 [extracellular]. MAR06263, encoded by SLC22A10. PMID 12883891, 12856180, 11023036, 1554704, 18021224, 4553030, 793184, 8725559, 8781017, 12739169.
- prostaglandin C2 [cytosol] ⇌ prostaglandin C2 [extracellular]. MAR06264, encoded by SLC22A10. PMID 12883891, 12856180, 11023036, 1554704, 18021224, 4553030, 793184, 8725559, 8781017, 12739169.
- prostaglandin D1 [cytosol] ⇌ prostaglandin D1 [extracellular]. MAR06265, encoded by SLC22A10. PMID 12883891, 12856180, 11023036, 1554704, 18021224, 4553030, 793184, 8725559, 8781017, 12739169.
- deoxyinosine [extracellular] + Na+ [extracellular] → deoxyinosine [cytosol] + Na+ [cytosol]. MAR06354, encoded by SLC28A2 or SLC28A3. PMID 12856181, 10772724.
- deoxyinosine [cytosol] → deoxyinosine [extracellular]. MAR06369, encoded by SLC29A1 or SLC29A2. PMID 12838422, 12006583, 14747464, 16595656, 17187757, 17279066, 7479738.
- deoxyinosine [extracellular] + 2 Na+ [extracellular] → deoxyinosine [cytosol] + 2 Na+ [cytosol]. MAR06365, encoded by SLC28A3. PMID 12856181.
- ATP [cytosol] + H2O [cytosol] + sulfotaurolithocholate [cytosol] → ADP [cytosol] + H+ [cytosol] + Pi [cytosol] + sulfotaurolithocholate [extracellular]. MAR06392, encoded by ABCC1. PMID 17404808.
- Na+ [extracellular] + sulfotaurolithocholate [extracellular] → Na+ [cytosol] + sulfotaurolithocholate [cytosol]. MAR09621, encoded by SLC10A6.
- nitrite [cytosol] ⇌ nitrite [extracellular]. MAR06991, no gene assigned.
- H+ [extracellular] + nitrite [extracellular] ⇌ H+ [cytosol] + nitrite [cytosol]. Nitrite Dioxide Transport, Assumed Diffusion, no gene assigned.
- 2 ATP [cytosol] + 2 H2O [cytosol] + 3 histamine [cytosol] → 2 ADP [cytosol] + 2 H+ [cytosol] + 3 histamine [extracellular] + 2 Pi [cytosol]. MAR07633, encoded by SLC18A1 or SLC18A2.
- D-aspartate [extracellular] + H+ [extracellular] + K+ [cytosol] + 3 Na+ [extracellular] → D-aspartate [cytosol] + H+ [cytosol] + K+ [extracellular] + 3 Na+ [cytosol]. MAR07639, encoded by SLC1A3 or SLC1A6 or SLC1A1 or SLC1A2 or SLC1A7.
- D-aspartate [cytosol] ⇌ D-aspartate [peroxisome]. MAR07640, no gene assigned.
- D-aspartate [cytosol] ⇌ D-aspartate [extracellular]. D-Aspartate Transport, Extracellular, no gene assigned. D-aspartate may exit by diffusion or require specific transporters.
- biotin [extracellular] + H+ [extracellular] → biotin [cytosol] + H+ [cytosol]. MAR07666, encoded by SLC16A1.
- biotin [cytosol] ⇌ biotin [nucleus]. MAR07665, no gene assigned.
- biotin [cytosol] + H+ [cytosol] ⇌ H+ [mitochondria] + biotin [mitochondria]. Biotin Reversible Transport via Proton Symport, Mitochondria (EC 3.5.1.12), encoded by SLC16A1. PMID 12949353, 15121743, 16011464.
- biotin [cytosol] → biotin [extracellular]. Release of Biotin Across the Basolatral Membrane, no gene assigned. PMID 1953660, 21749321. https://doi.org/10.1258/000456306775141713 chapter 16, page 339-340
- ATP [cytosol] + biotin [extracellular] + H2O [cytosol] + 2 Na+ [extracellular] → ADP [cytosol] + biotin [cytosol] + H+ [cytosol] + 2 Na+ [cytosol] + Pi [cytosol]. MAR07667, encoded by SLC5A6.
- biotin [extracellular] + 2 Na+ [extracellular] → biotin [cytosol] + 2 Na+ [cytosol]. MAR09609, encoded by SLC5A6.
- ATP [cytosol] + biotin [extracellular] + H2O [cytosol] + Na+ [extracellular] → ADP [cytosol] + biotin [cytosol] + H+ [cytosol] + Na+ [cytosol] + Pi [cytosol]. Biotin Transport via Sodium Symport, encoded by SLC5A6. PMID 10329687, 10334869, 12646417, 15561972, 9516450.
- biotin [extracellular] + H+ [cytosol] → biotin [cytosol] + H+ [extracellular]. Biotin Uptake (Antiport), encoded by SLC19A3. PMID 14770311, 15623830.
- vitamin D3 [cytosol] → vitamin D3 [extracellular]. MAR08015, no gene assigned.
- acetone [extracellular] + H+ [extracellular] → acetone [cytosol] + H+ [cytosol]. MAR08364, encoded by SLC16A7 or SLC16A3 or SLC16A1.
- acetone [cytosol] + H+ [inner mitochondria] → acetone [mitochondria] + H+ [mitochondria]. MAR08365, encoded by SLC16A1.
- acetone [mitochondria] → acetone [extracellular]. Free Diffusion, no gene assigned. PMID 4358819.
- 2 ATP [cytosol] + 2 H2O [cytosol] + 3 L-metanephrine [cytosol] → 2 ADP [cytosol] + 2 H+ [cytosol] + 3 L-metanephrine [extracellular] + 2 Pi [cytosol]. MAR08922, no gene assigned.
- L-metanephrine [extracellular] ⇌ L-metanephrine [cytosol]. Transport of Metanephrine, no gene assigned. PMID 24870542.
- ATP [cytosol] + H2O [cytosol] + L-metanephrine [cytosol] → ADP [cytosol] + H+ [cytosol] + L-metanephrine [extracellular] + Pi [cytosol]. Metanephrine Secretion via Secretory Vesicle (ATP Driven) (EC 1.1.1.37), no gene assigned.
- ATP [cytosol] + H2O [cytosol] + phylloquinone [extracellular] → ADP [cytosol] + H+ [cytosol] + phylloquinone [cytosol] + Pi [cytosol]. MAR08923, no gene assigned.
- phylloquinone [cytosol] → phylloquinone [extracellular]. Transport of Vitamin K into Lymph, no gene assigned. PMID 18841274.
- D-proline [extracellular] + H+ [extracellular] → D-proline [cytosol] + H+ [cytosol]. MAR08929, encoded by SLC36A1.
- D-proline [cytosol] + H+ [cytosol] ⇌ D-proline [lysosome] + H+ [lysosome]. MAR08928, encoded by SLC36A1.
- D-proline [cytosol] ⇌ D-proline [extracellular]. D-Proline Transport, Extracellular, no gene assigned. added during gap-filling. Diffusion into the blood is assumed.
- etiocholanolone [cytosol] ⇌ etiocholanolone [extracellular]. MAR09178, no gene assigned.
- D-ornithine [cytosol] ⇌ D-ornithine [extracellular]. MAR09180, no gene assigned.
- D-ornithine [cytosol] + H+ [extracellular] ⇌ D-ornithine [extracellular] + H+ [cytosol]. Transport of Ornithine, Extracellular Space, no gene assigned. PMID 12807890.
- creatinine [cytosol] ⇌ creatinine [extracellular]. MAR09195, encoded by SLC22A2.
- creatinine [extracellular] + H+ [extracellular] → creatinine [cytosol] + H+ [cytosol]. MAR09619, encoded by SLC47A1 or SLC47A2.
- vitamin D3 [cytosol] + H+ [inner mitochondria] → H+ [mitochondria] + vitamin D3 [mitochondria]. MAR02116, encoded by FOSL1.
- vitamin D3 [mitochondria] ⇌ vitamin D3 [cytosol]. Vitamin D3 Transport from Mitochondria, no gene assigned.
- calcitriol [cytosol] ⇌ calcitriol [mitochondria]. MAR02127, no gene assigned.
- calcitriol + H+ + NADPH + O2 → calcitetrol + H2O + NADP+ in the mitochondria. calcitriol,adrenodoxin:oxygen oxidoreductase (24-hydroxylating) (EC 1.14.13.126), encoded by CYP24A1.
- 5-aminolevulinate [cytosol] ⇌ 5-aminolevulinate [mitochondria]. MAR04743, no gene assigned.
- leukotriene B4 [cytosol] ⇌ leukotriene B4 [peroxisome]. MAR01104, no gene assigned.
- leukotriene E4 [cytosol] → leukotriene E4 [peroxisome]. MAR01286, no gene assigned.
- D-ornithine [cytosol] ⇌ D-ornithine [peroxisome]. MAR09179, no gene assigned.
- D-ornithine [peroxisome] + H+ [cytosol] ⇌ D-ornithine [cytosol] + H+ [peroxisome]. Transport of Ornithine, Peroxisomal, no gene assigned. PMID 12807890.
- leukotriene E4 [cytosol] ⇌ leukotriene E4 [nucleus]. MAR01089, no gene assigned.
- leukotriene A4 [cytosol] ⇌ leukotriene A4 [nucleus]. MAR01094, no gene assigned.
- N-acetylneuraminate [cytosol] ⇌ N-acetylneuraminate [nucleus]. MAR05424, no gene assigned.
- H+ [cytosol] + N-acetylneuraminate [cytosol] ⇌ H+ [lysosome] + N-acetylneuraminate [lysosome]. MAR07196, encoded by SLC17A5.
- thromboxane B2 [cytosol] ⇌ thromboxane B2 [endoplasmic reticulum]. Transport of Thromboxane B2, no gene assigned.
- 7alpha-hydroxycholest-4-en-3-one [cytosol] ⇌ 7alpha-hydroxycholest-4-en-3-one [endoplasmic reticulum]. MAR01672, no gene assigned. PMID 12543708.
- 7alpha-hydroxycholest-4-en-3-one [endoplasmic reticulum] + ATP [endoplasmic reticulum] + H2O [endoplasmic reticulum] → 7alpha-hydroxycholest-4-en-3-one [cytosol] + ADP [endoplasmic reticulum] + H+ [endoplasmic reticulum] + Pi [endoplasmic reticulum]. Active Transport, no gene assigned. PMID 12543708.
- 7alpha-hydroxycholest-4-en-3-one [cytosol] + ATP [cytosol] + H2O [cytosol] → ADP [cytosol] + H+ [cytosol] + Pi [cytosol] + 7alpha-hydroxycholest-4-en-3-one [extracellular]. Transport of 7Alpha-Hydroxycholest-4-En-3-One, Active Transport, encoded by ABCB11 or ABCC3 or ABCC11. PMID 19498215.
- 7alpha-hydroxycholest-4-en-3-one [cytosol] + Na+ [cytosol] ⇌ Na+ [extracellular] + 7alpha-hydroxycholest-4-en-3-one [extracellular]. Transport of 7Alpha-Hydroxycholest-4-En-3-One, Sodium Symport, encoded by SLC10A1. PMID 19498215.
- LTD4 [cytosol] ⇌ LTD4 [endoplasmic reticulum]. MAR08553, no gene assigned.
- leukotriene A4 [cytosol] ⇌ leukotriene A4 [endoplasmic reticulum]. MAR08914, no gene assigned.
- leukotriene B4 [cytosol] ⇌ leukotriene B4 [endoplasmic reticulum]. MAR08915, no gene assigned.
- etiocholanolone [cytosol] ⇌ etiocholanolone [endoplasmic reticulum]. MAR09177, no gene assigned.
- ATP [cytosol] + etiocholanolone [endoplasmic reticulum] + H2O [cytosol] → ADP [cytosol] + etiocholanolone [cytosol] + H+ [cytosol] + Pi [cytosol]. Transport of 3Alpha-Hydroxy-5Beta-Androstan-17-One, Endoplasmatic Reticulum, no gene assigned. PMID 15290871.
- ATP [cytosol] + etiocholanolone [cytosol] + H2O [cytosol] → ADP [cytosol] + etiocholanolone [extracellular] + H+ [cytosol] + Pi [cytosol]. Transport of 3Alpha-Hydroxy-5Beta-Androstan-17-One, Extracellular, encoded by ABCB1. PMID 15290871.
- ATP [cytosol] + H2O [cytosol] + histamine [cytosol] → ADP [cytosol] + H+ [cytosol] + histamine [extracellular] + Pi [cytosol]. Histamine Secretion via Secretory Vesicle (ATP Driven) (EC 2.7.1.1), encoded by SLC18A1 or SLC18A2. PMID 12827358, 15383652.
- Pristanoyl Coenzyme A [peroxisome] ⇌ Pristanoyl Coenzyme A [cytosol]. Transport of Pristanoyl Coenzyme A, Peroxisomal, no gene assigned.
- ATP [cytosol] + H2O [cytosol] + Pristanoyl Coenzyme A [cytosol] → ADP [cytosol] + H+ [cytosol] + Pi [cytosol] + Pristanoyl Coenzyme A [peroxisome]. Transport of Pristanoylcoa from Cytosol to Peroxisomes., encoded by ABCD3. PMID 11356164.
- PS-LD pool [cytosol] ⇌ PS-LD pool [Golgi apparatus]. Phosphatidylserine Scramblase, no gene assigned. PMID 10856717.
- ATP [cytosol] + H2O [cytosol] + PS-LD pool [extracellular] → ADP [cytosol] + H+ [cytosol] + Pi [cytosol] + PS-LD pool [cytosol]. Phosphatidylserine Flippase, encoded by ATP8A1 or ATP10A. PMID 10198212, 10856717, 11353404.
- ATP [cytosol] + H2O [cytosol] + PS-LD pool [cytosol] → ADP [cytosol] + H+ [cytosol] + Pi [cytosol] + PS-LD pool [mitochondria]. Phosphatidylserine Flippase, encoded by ATP8A1 or ATP10A. PMID 10198212, 10856717, 11353404.
- PS-LD pool [extracellular] ⇌ PS-LD pool [cytosol]. Transport of Phosphatidylserine (EC 2.7.8.8), no gene assigned.
- ATP [cytosol] + H2O [cytosol] + PS-LD pool [cytosol] → ADP [cytosol] + H+ [cytosol] + Pi [cytosol] + PS-LD pool [extracellular]. Phosphatidylserine Transport by ABCa1, encoded by ABCA1.
- cobamide-coenzyme [cytosol] → cobamide-coenzyme [extracellular]. Release of B12 by SIMPle Diffusion, no gene assigned. https://books.google.se/books/about/Advanced_Nutrition_and_Human_Metabolism.html?id=6CBrPX8oIX8C Sareen S. Gropper, Jack L. Smith, James L. Groff (2009) Advanced nutrition and human metabolism, Wadsworth cengage learning, 5th edition, page 359-360.
- cobamide-coenzyme [extracellular] → cobamide-coenzyme [cytosol]. Transport of Adenosylcobalamin into the Intestine, encoded by CUBN and CBLIF and AMN. PMID 19832808. Janos Zempleni, Robert B. Rucker, Donald B. McCormick, John W. Suttie (2007) Handbook of vitamins, CRC press, chapter 13, page 418-422
- H+ [extracellular] + Glycylproline [extracellular] → H+ [cytosol] + Glycylproline [cytosol]. Transport of Glycylproline by the Apical Pept1 Amino Acid Transporters, encoded by SLC15A1. PMID 7858848, 14965252, 14977407, 10330047.
- Glycylproline [cytosol] ⇌ Glycylproline [extracellular]. Transport of Glycylproline, no gene assigned. PMID 24870542.
- H+ [extracellular] + Leucylleucine [extracellular] → H+ [cytosol] + Leucylleucine [cytosol]. Transport of Leucylleucine by the Apical Pept1 Amino Acid Transporters, encoded by SLC15A1. PMID 7858848, 14965252, 14977407, 10330047.
- Leucylleucine [cytosol] ⇌ Leucylleucine [extracellular]. Transport of Leucylleucine, Reversible, no gene assigned. PMID 24870542.
- H+ [extracellular] + L-Prolinylglycine [extracellular] → H+ [cytosol] + L-Prolinylglycine [cytosol]. Transport of Prolylglycine by the Apical Pept1 Amino Acid Transporters, encoded by SLC15A1. PMID 7858848, 14965252, 14977407, 10330047.
- L-Prolinylglycine [cytosol] ⇌ L-Prolinylglycine [extracellular]. Transport of Prolylglycine, no gene assigned. PMID 24870542.
- calcitriol [cytosol] → calcitriol [nucleus]. Tanslocation of 1-Alpha, 25-Dihydroxyvitamin D3 to Nucleus, no gene assigned. PMID 16374421.
- ATP [cytosol] + H2O [cytosol] + retinal [extracellular] → ADP [cytosol] + H+ [cytosol] + Pi [cytosol] + retinal [cytosol]. Vitamin Transport by ABCa4, encoded by ABCA4.
- retinal [cytosol] ⇌ retinal [extracellular]. Transport of Retinal, no gene assigned. PMID 24870542.
- (6Z,9Z)-octadecadienoylcarnitine [cytosol] + Na+ [cytosol] → Na+ [extracellular] + (6Z,9Z)-octadecadienoylcarnitine [extracellular]. Transport of 6Z,9Z-Octadecadienoylcarnitine, encoded by SLC22A5.
- (6Z,9Z)-octadecadienoylcarnitine [extracellular] ⇌ (6Z,9Z)-octadecadienoylcarnitine [cytosol]. Transport of 6Z,9Z-Octadecadienoylcarnitine, no gene assigned.
- Na+ [cytosol] + octadecenoylcarnitine(5) [cytosol] → Na+ [extracellular] + octadecenoylcarnitine(5) [extracellular]. Transport of L-Oleoylcarnitine, encoded by SLC22A5.
- octadecenoylcarnitine(5) [extracellular] ⇌ octadecenoylcarnitine(5) [cytosol]. Transport of L-Oleoylcarnitine, no gene assigned.
- Na+ [cytosol] + stearoylcarnitine [cytosol] → Na+ [extracellular] + stearoylcarnitine [extracellular]. Transport of O-Octadecanoyl-R-Carnitine, encoded by SLC22A5.